iSBO_1134 (pascalaldo/bigg_models_data): Methionine Metabolism
Organism: an organism or community that the file does not name
14 reactions and 14 genes.

1. S-adenosylhomocysteine nucleosidase (AHCYSNS), EC 3.2.2.9
   H2O + S-Adenosyl-L-homocysteine → Adenine + S-Ribosyl-L-homocysteine  (cytosol)
   Genes: SBO_0148

2. S-ribosylhomocysteine cleavage enzyme (RHCCE), EC 4.4.1.21
   S-Ribosyl-L-homocysteine → L-Homocysteine + 4,5-dihydroxy-2,3-pentanedione  (cytosol)
   Genes: SBO_2830

3. 4,5-dihydroxy-2,3-pentanedione cyclization (spontaneous) (DHPTDCs2)
   4,5-dihydroxy-2,3-pentanedione → (2R,4S)-2-methyl-2,4-dihydroxydihydrofuran-3-one  (cytosol)
   Genes: none (spontaneous)

4. (2R,4S)-2-methyl-2,3,3,4-tetrahydroxytetrahydrofuran synthesis (spontaneous) (MTHTHFSs)
   H2O + (2R,4S)-2-methyl-2,4-dihydroxydihydrofuran-3-one → (2R,4S)-2-methyl-2,3,3,4-tetrahydroxytetrahydrofuran  (cytosol)
   Genes: none (spontaneous)

5. 4 5 dihydroxy 2 3 pentanedione cyclization spontaneous (DHPTDCs)
   4,5-dihydroxy-2,3-pentanedione → 4-hydroxy-5-methyl-3-2H-furanone + H2O  (cytosol)
   Genes: none (spontaneous)

6. methionine synthase (METS), EC 2.1.1.13
   5-Methyltetrahydrofolate + L-Homocysteine → H+ + 5,6,7,8-Tetrahydrofolate + L-Methionine  (cytosol)
   Genes: SBO_4040 or SBO_3841

7. methionine adenosyltransferase (METAT), EC 2.5.1.6
   H2O + ATP + L-Methionine → Phosphate + Diphosphate + S-Adenosyl-L-methionine  (cytosol)
   Genes: SBO_3048

8. methionine oxidation (spontaneous) (METOX1s)
   Hydrogen peroxide + L-Methionine → H2O + L-Methionine Sulfoxide  (cytosol)
   Genes: none (spontaneous)

9. L-methionine-S-oxide reductase (METSOXR1), EC 1.8.4.13, 1.8.4.14
   Reduced thioredoxin + L-Methionine Sulfoxide → H2O + L-Methionine + Oxidized thioredoxin  (cytosol)
   Genes: (SBO_4224 and SBO_2614) or (SBO_4224 and SBO_3791) or (SBO_3553 and SBO_2614) or (SBO_3553 and SBO_3791)

10. methionine oxidation 2 (spontaneous) (METOX2s)
   Hydrogen peroxide + L-Methionine → L-methionine-R-sulfoxide + H2O  (cytosol)
   Genes: none (spontaneous)

11. L-methionine-R-sulfoxide reductase (METSOXR2), EC 1.8.4.14
   L-methionine-R-sulfoxide + Reduced thioredoxin → H2O + L-Methionine + Oxidized thioredoxin  (cytosol)
   Genes: (SBO_1317 and SBO_2614) or (SBO_1317 and SBO_3791)

12. homoserine O-succinyltransferase (HSST), EC 2.3.1.46
   Succinyl-CoA + L-Homoserine → CoA + O-Succinyl-L-homoserine  (cytosol)
   Genes: SBO_4033

13. O-succinylhomoserine lyase (L-cysteine) (SHSL1), EC 2.5.1.48
   L-Cysteine + O-Succinyl-L-homoserine → H+ + L-Cystathionine + Succinate  (cytosol)
   Genes: SBO_3959

14. cystathionine b-lyase (CYSTL), EC 4.4.1.8
   H2O + L-Cystathionine → Ammonium + Pyruvate + L-Homocysteine  (cytosol)
   Genes: SBO_1512 or SBO_3002

Genes: SBO_0148, SBO_1512, SBO_3002, SBO_4033, SBO_3048, SBO_4040, SBO_3841, SBO_4224, SBO_2614, SBO_3791, SBO_3553, SBO_1317, SBO_2830, SBO_3959